One subsystem of filtered-Reactions.tbl (DriesClose/Validation-PaRMMoSaHN), a genome-scale metabolic model of an organism or community that the file does not name: 33 reactions.

1. Butanoate:CoA ligase (AMP-forming), EC 6.2.1.3
   ATP + CoA + Butyrate -> PPi + H+ + AMP + Butyryl-CoA  (cytosol)

2. Palmitate:CoA ligase (AMP-forming), EC 6.2.1.3
   ATP + CoA + Palmitate -> PPi + H+ + AMP + Palmitoyl-CoA  (cytosol)

3. FACOAL140(ISO), EC 6.2.1.3
   ATP + CoA + fa1 -> PPi + AMP + fa1coa  (cytosol)

4. FACOAL150(anteiso), EC 6.2.1.3
   ATP + CoA + fa4 -> PPi + AMP + fa4coa  (cytosol)

5. FACOAL150(ISO), EC 6.2.1.3
   ATP + CoA + fa3 -> PPi + AMP + fa3coa  (cytosol)

6. FACOAL160(ISO), EC 6.2.1.3
   ATP + CoA + fa6 -> PPi + AMP + fa6coa  (cytosol)

7. FACOAL170(anteiso), EC 6.2.1.3
   ATP + CoA + fa12 -> PPi + AMP + fa12coa  (cytosol)

8. FACOAL170(ISO), EC 6.2.1.3
   ATP + CoA + fa11 -> PPi + AMP + fa11coa  (cytosol)

9. acyl-coenzyme A ligase, EC 6.2.1.3
   ATP + CoA + Myristic acid -> PPi + H+ + AMP + Myristoyl-CoA  (cytosol)

10. fatty-acid-CoA ligase (decanoate transport via vectoral Co-A coupling), EC 6.2.1.3
   ATP [cytosol] + CoA [cytosol] + H+ [extracellular space] + Decanoate [extracellular space] -> PPi [cytosol] + 2 H+ [cytosol] + AMP [cytosol] + Decanoyl-CoA [cytosol]

11. fatty-acid-CoA ligase (dodecanoate transport via vectoral Co-A coupling), EC 6.2.1.3
   ATP [cytosol] + CoA [cytosol] + H+ [extracellular space] + ddca [extracellular space] -> PPi [cytosol] + 2 H+ [cytosol] + AMP [cytosol] + Lauroyl-CoA [cytosol]

12. fatty-acid-CoA ligase (tetradecanoate transport via vectoral Co-A coupling), EC 6.2.1.3
   ATP [cytosol] + CoA [cytosol] + H+ [extracellular space] + Myristic acid [extracellular space] -> PPi [cytosol] + 2 H+ [cytosol] + AMP [cytosol] + Myristoyl-CoA [cytosol]

13. fatty-acid-CoA ligase (tetradecenoate transport via vectoral Co-A coupling), EC 6.2.1.3
   ATP [cytosol] + CoA [cytosol] + H+ [extracellular space] + tetradecenoate [extracellular space] -> PPi [cytosol] + H+ [cytosol] + AMP [cytosol] + Tetradecenoyl-CoA [cytosol]

14. fatty-acid-CoA ligase (hexadecanoate transport via vectoral Co-A coupling), EC 6.2.1.3
   ATP [cytosol] + CoA [cytosol] + H+ [extracellular space] + Palmitate [extracellular space] -> PPi [cytosol] + 2 H+ [cytosol] + AMP [cytosol] + Palmitoyl-CoA [cytosol]

15. fatty-acid-CoA ligase (hexadecenoate transport via vectoral Co-A coupling), EC 6.2.1.3
   ATP [cytosol] + CoA [cytosol] + H+ [extracellular space] + hexadecenoate [extracellular space] -> PPi [cytosol] + H+ [cytosol] + AMP [cytosol] + Hexadecenoyl-CoA [cytosol]

16. fatty-acid-CoA ligase (octadecanoate transport via vectoral Co-A coupling), EC 6.2.1.3
   ATP [cytosol] + CoA [cytosol] + H+ [extracellular space] + ocdca [extracellular space] -> PPi [cytosol] + 2 H+ [cytosol] + AMP [cytosol] + strcoa [cytosol]

17. fatty-acid-CoA ligase (octadecenoate transport via vectoral Co-A coupling), EC 6.2.1.3
   ATP [cytosol] + CoA [cytosol] + H+ [extracellular space] + octadecenoate [extracellular space] -> PPi [cytosol] + H+ [cytosol] + AMP [cytosol] + Octadecenoyl-CoA [cytosol]

18. fatty-acid-CoA ligase (hexanoate transport via vectoral Co-A coupling), EC 6.2.1.3
   ATP [cytosol] + CoA [cytosol] + H+ [extracellular space] + Hexanoate [extracellular space] -> PPi [cytosol] + 2 H+ [cytosol] + AMP [cytosol] + Hexanoyl-CoA [cytosol]

19. fatty-acid-CoA ligase (octanoate transport via vectoral Co-A coupling), EC 6.2.1.3
   ATP [cytosol] + CoA [cytosol] + H+ [extracellular space] + octanoate [extracellular space] -> PPi [cytosol] + 2 H+ [cytosol] + AMP [cytosol] + Octanoyl-CoA [cytosol]

20. octanoyl-CoA ligase, EC 6.2.1.3
   ATP + CoA + octanoate -> PPi + H+ + AMP + Octanoyl-CoA  (cytosol)

21. fatty-acid--CoA ligase (octadecynoate), EC 6.2.1.3
   ATP + CoA + octadecynoate -> PPi + AMP + Octadecynoyl-CoA  (cytosol)

22. acyl-coenzyme A ligase, EC 6.2.1.3
   ATP + CoA + ocdca -> PPi + H+ + AMP + strcoa  (cytosol)

23. acyl-coenzyme A ligase, EC 6.2.1.3
   ATP + CoA + ddca -> PPi + H+ + AMP + Lauroyl-CoA  (cytosol)

24. fatty-acid--CoA ligase (decanoate), peroxisomal, EC 6.2.1.3
   ATP + CoA + Decanoate -> PPi + H+ + AMP + Decanoyl-CoA  (cytosol)

25. fatty-acid--CoA ligase (Iso-C16:1), EC 6.2.1.3
   ATP + CoA + Fatty acid (Iso-C16:1) <-> PPi + H+ + AMP + Iso-C16:1 CoA  (cytosol)

26. fatty-acid--CoA ligase (anteiso-C17:1), EC 6.2.1.3
   ATP + CoA + Fatty acid (Anteiso-C17:1) <-> PPi + H+ + AMP + Anteiso-C17:1 CoA  (cytosol)

27. fatty-acid--CoA ligase (Iso-C17:1), EC 6.2.1.3
   ATP + CoA + Fatty acid (Iso-C17:1) <-> PPi + H+ + AMP + Iso-C17:1 CoA  (cytosol)

28. fatty-acid--CoA ligase (Iso-C14:0), EC 6.2.1.3
   ATP + CoA + fa1 -> PPi + AMP + Iso-C14:0 CoA  (cytosol)

29. fatty-acid--CoA ligase (anteiso-C15:0), EC 6.2.1.3
   ATP + CoA + fa4 -> PPi + AMP + Anteiso-C15:0 CoA  (cytosol)

30. fatty-acid--CoA ligase (Iso-C15:0), EC 6.2.1.3
   ATP + CoA + fa3 -> PPi + AMP + Iso-C15:0 CoA  (cytosol)

31. fatty-acid--CoA ligase (Iso-C16:0), EC 6.2.1.3
   ATP + CoA + fa6 -> PPi + AMP + Iso-C16:0 CoA  (cytosol)

32. fatty-acid--CoA ligase (Iso-C17:0), EC 6.2.1.3
   ATP + CoA + fa11 -> PPi + AMP + Iso-C17:0 CoA  (cytosol)

33. acyl coa transferase (c18:1(c9)), EC 6.2.1.3
   ATP + CoA + Oleate -> PPi + H+ + AMP + cis-octadec-9-enoyl-coa  (cytosol)

Subsystem: gamma-linolenate biosynthesis II (animals)